. (ModelSEED/MicrobiomeNotebooks): Histidine metabolism
Organism: Phocaeicola coprophilus DSM 18228 = JCM 13818
10 reactions and 8 genes.
The model file names no subsystems; reactions are grouped by the subsystem or pathway that their identifiers have in BiGG, VMH, KEGG or MetaCyc, so a group may be only a fragment of its pathway.

1. 5-Amino-2-oxopentanoate:2-oxoglutarate aminotransferase (rxn02320_c0), EC 2.6.1.9
   2-Oxoglutarate + L-histidinol-phosphate <=> L-Glutamate + imidazole acetol-phosphate  (cytosol)
   Genes: BCCKNC_11365

2. 1-(5-phospho-D-ribosyl)-ATP:diphosphate phospho-alpha-D-ribosyl-transferase (rxn00789_c0), EC 2.4.2.17
   ATP + PRPP => PPi + H+ + Phosphoribosyl-ATP  (cytosol)
   Genes: BCCKNC_11375 or BCCKNC_11375

3. Phosphoribosyl-ATP pyrophosphohydrolase (rxn02834_c0), EC 3.6.1.31
   H2O + Phosphoribosyl-ATP => PPi + 2 H+ + Phosphoribosyl-AMP  (cytosol)
   Genes: BCCKNC_11215

4. 1-(5-phospho-D-ribosyl)-AMP 1,6-hydrolase (rxn02835_c0), EC 3.5.4.19
   H2O + Phosphoribosyl-AMP <=> phosphoribosylformiminoaicar-phosphate  (cytosol)
   Genes: BCCKNC_11215

5. N-(5'-Phospho-D-ribosylformimino)-5-amino-1- (5''-phospho-D-ribosyl)-4-imidazolecarboxamide ketol-isomerase (rxn03175_c0), EC 5.3.1.16
   H+ + phosphoribosylformiminoaicar-phosphate <=> phosphoribulosylformimino-AICAR-phosphate  (cytosol)
   Genes: BCCKNC_11225

6. Imidazole-glycerol-3-phosphate synthase (rxn03135_c0), EC 2.4.2.-, 4.1.3.-, 4.3.2.10
   L-Glutamine + phosphoribulosylformimino-AICAR-phosphate => L-Glutamate + 2 H+ + D-erythro-imidazol-glycerol-phosphate + AICAR  (cytosol)
   Genes: BCCKNC_11220 and BCCKNC_11220 and BCCKNC_11230

7. D-erythro-1-(Imidazol-4-yl)glycerol 3-phosphate hydro-lyase (rxn02473_c0), EC 4.2.1.19
   D-erythro-imidazol-glycerol-phosphate => H2O + imidazole acetol-phosphate  (cytosol)
   Genes: BCCKNC_11360

8. L-Histidinol-phosphate phosphohydrolase (rxn02160_c0), EC 3.1.3.15
   H2O + L-histidinol-phosphate => Phosphate + L-Histidinol  (cytosol)
   Genes: BCCKNC_11360

9. L-Histidinol:NAD+ oxidoreductase (rxn02159_c0), EC 1.1.1.23
   NAD + L-Histidinol <=> NADH + H+ + L-Histidinal  (cytosol)
   Genes: BCCKNC_11370

10. L-Histidinal:NAD+ oxidoreductase (rxn00863_c0), EC 1.1.1.23
   H2O + NAD + L-Histidinal => NADH + 2 H+ + L-Histidine  (cytosol)
   Genes: BCCKNC_11370

Genes: BCCKNC_11365, BCCKNC_11375, BCCKNC_11360, BCCKNC_11370, BCCKNC_11215, BCCKNC_11225, BCCKNC_11220, BCCKNC_11230